Biosynthesis of cofactors - Celerinatantimonas diazotrophica (part 1 of 2)
KEGG pathway cdiz01240
Organism: Celerinatantimonas diazotrophica (Prokaryotes > Bacteria > other Gammaproteobacteria > Celerinatantimonas)
Projected from a reference pathway through KEGG orthologs, so not all of it need apply to this organism.
Class: Pathway map

Heme biosynthesis, plants and bacteria, glutamate => heme (module M00121, complete in this genome):
(1) L-Glutamate => L-Glutamyl-tRNA(Glu). tRNA(Glu) + L-Glutamate + ATP <=> L-Glutamyl-tRNA(Glu) + Diphosphate + AMP (R05578, EC 6.1.1.17). Catalysed by glutamyl-tRNA synthetase: gltX (CEDIAZO_02653).
(2) L-Glutamyl-tRNA(Glu) => (S)-4-Amino-5-oxopentanoate. L-Glutamyl-tRNA(Glu) + NADPH + H+ <=> (S)-4-Amino-5-oxopentanoate + tRNA(Glu) + NADP+ (R04109, EC 1.2.1.70). Catalysed by glutamyl-tRNA reductase: hemA (CEDIAZO_01440).
(3) (S)-4-Amino-5-oxopentanoate => 5-Aminolevulinate. 5-Aminolevulinate <=> (S)-4-Amino-5-oxopentanoate (R02272, EC 5.4.3.8). Catalysed by glutamate-1-semialdehyde 2,1-aminomutase: hemL (CEDIAZO_00823).
(4) 5-Aminolevulinate => Porphobilinogen. 2 5-Aminolevulinate <=> Porphobilinogen + 2 H2O (R00036, EC 4.2.1.24). Catalysed by porphobilinogen synthase: hemB (CEDIAZO_00007).
(5) Porphobilinogen => Hydroxymethylbilane. 4 Porphobilinogen + H2O <=> Hydroxymethylbilane + 4 Ammonia (R00084, EC 2.5.1.61). Catalysed by hydroxymethylbilane synthase: hemC (CEDIAZO_03684).
(6) Hydroxymethylbilane => Uroporphyrinogen III. Hydroxymethylbilane <=> Uroporphyrinogen III + H2O (R03165, EC 4.2.1.75). Catalysed by uroporphyrinogen-III synthase: hemD (CEDIAZO_03685).
(7) Uroporphyrinogen III => Coproporphyrinogen III. Uroporphyrinogen III <=> Coproporphyrinogen III + 4 CO2 (R03197, EC 4.1.1.37). Catalysed by uroporphyrinogen decarboxylase: hemE (CEDIAZO_00685).
(8) Coproporphyrinogen III => Protoporphyrinogen IX. Coproporphyrinogen III + Oxygen <=> Protoporphyrinogen IX + 2 CO2 + 2 H2O (R03220, EC 1.3.3.3). Catalysed by coproporphyrinogen III oxidase: hemF (CEDIAZO_00435). Alternatively: Coproporphyrinogen III + 2 S-Adenosyl-L-methionine <=> Protoporphyrinogen IX + 2 CO2 + 2 L-Methionine + 2 5'-Deoxyadenosine (R06895, EC 1.3.98.3). Catalysed by oxygen-independent coproporphyrinogen III oxidase: hemN (CEDIAZO_03662).
(9) Protoporphyrinogen IX => Protoporphyrin. Protoporphyrinogen IX + 3 Quinone <=> Protoporphyrin + 3 Hydroquinone (R09489, EC 1.3.5.3). Catalysed by menaquinone-dependent protoporphyrinogen oxidase: hemG (CEDIAZO_00182).
(10) Protoporphyrin => Heme. Protoporphyrin + Fe2+ <=> Heme + 2 H+ (R00310, EC 4.98.1.1). Catalysed by protoporphyrin/coproporphyrin ferrochelatase: hemH (CEDIAZO_01615).

Riboflavin biosynthesis, plants and bacteria, GTP => riboflavin/FMN/FAD (module M00125, complete in this genome):
(1) GTP => 2,5-Diamino-6-(5-phospho-D-ribosylamino)pyrimidin-4(3H)-one. GTP + 4 H2O <=> Formate + 2,5-Diamino-6-(5-phospho-D-ribosylamino)pyrimidin-4(3H)-one + 2 Orthophosphate (R00425, EC 3.5.4.25). Catalysed by GTP cyclohydrolase II: ribA (CEDIAZO_03503); 3,4-dihydroxy 2-butanone 4-phosphate synthase / GTP cyclohydrolase II: ribBA (CEDIAZO_02499).
(2) 2,5-Diamino-6-(5-phospho-D-ribosylamino)pyrimidin-4(3H)-one => 5-Amino-6-(5'-phosphoribosylamino)uracil. 2,5-Diamino-6-(5-phospho-D-ribosylamino)pyrimidin-4(3H)-one + H2O <=> 5-Amino-6-(5'-phosphoribosylamino)uracil + Ammonia (R03459, EC 3.5.4.26). Catalysed by diaminohydroxyphosphoribosylaminopyrimidine deaminase / 5-amino-6-(5-phosphoribosylamino)uracil reductase: ribD (CEDIAZO_02501).
(3) 5-Amino-6-(5'-phosphoribosylamino)uracil => 5-Amino-6-(5'-phospho-D-ribitylamino)uracil. 5-Amino-6-(5'-phospho-D-ribitylamino)uracil + NADP+ <=> 5-Amino-6-(5'-phosphoribosylamino)uracil + NADPH + H+ (R03458, EC 1.1.1.193). Catalysed by diaminohydroxyphosphoribosylaminopyrimidine deaminase / 5-amino-6-(5-phosphoribosylamino)uracil reductase: ribD.
(4) 5-Amino-6-(5'-phospho-D-ribitylamino)uracil => 5-Amino-6-(1-D-ribitylamino)uracil. 5-Amino-6-(5'-phospho-D-ribitylamino)uracil + H2O <=> 5-Amino-6-(1-D-ribitylamino)uracil + Orthophosphate (R07280, EC 3.1.3.104). Catalysed by FMN hydrolase / 5-amino-6-(5-phospho-D-ribitylamino)uracil phosphatase: yigB (CEDIAZO_03677).
(5) New starting compound: D-Ribulose 5-phosphate => L-3,4-Dihydroxybutan-2-one 4-phosphate. D-Ribulose 5-phosphate <=> L-3,4-Dihydroxybutan-2-one 4-phosphate + Formate (R07281, EC 4.1.99.12). Catalysed by 3,4-dihydroxy 2-butanone 4-phosphate synthase: ribB (CEDIAZO_00450); 3,4-dihydroxy 2-butanone 4-phosphate synthase / GTP cyclohydrolase II: ribBA.
(6) 5-Amino-6-(1-D-ribitylamino)uracil + L-3,4-Dihydroxybutan-2-one 4-phosphate => 6,7-Dimethyl-8-(D-ribityl)lumazine. 5-Amino-6-(1-D-ribitylamino)uracil + L-3,4-Dihydroxybutan-2-one 4-phosphate <=> 6,7-Dimethyl-8-(D-ribityl)lumazine + 2 H2O + Orthophosphate (R04457, EC 2.5.1.78). Catalysed by 6,7-dimethyl-8-ribityllumazine synthase: ribE_1 (CEDIAZO_02498).
(7) 6,7-Dimethyl-8-(D-ribityl)lumazine => Riboflavin. 2 6,7-Dimethyl-8-(D-ribityl)lumazine <=> Riboflavin + 5-Amino-6-(1-D-ribitylamino)uracil (R00066, EC 2.5.1.9). Catalysed by riboflavin synthase: ribE_2 (CEDIAZO_02500), ribC (CEDIAZO_02927).
(8) Riboflavin => FMN. ATP + Riboflavin <=> ADP + FMN (R00549, EC 2.7.1.26). Catalysed by riboflavin kinase / FMN adenylyltransferase: ribF (CEDIAZO_00934).
(9) FMN => FAD. ATP + FMN <=> Diphosphate + FAD (R00161, EC 2.7.7.2). Catalysed by riboflavin kinase / FMN adenylyltransferase: ribF.

Menaquinone biosynthesis, chorismate (+ polyprenyl-PP) => menaquinol (module M00116, complete in this genome):
(1) Chorismate <=> Isochorismate (R01717, EC 5.4.4.2). Catalysed by menaquinone-specific isochorismate synthase: menF (CEDIAZO_00457).
(2) Isochorismate => 2-Succinyl-5-enolpyruvyl-6-hydroxy-3-cyclohexene-1-carboxylate. Isochorismate + 2-Oxoglutarate <=> 2-Succinyl-5-enolpyruvyl-6-hydroxy-3-cyclohexene-1-carboxylate + CO2 (R08165, EC 2.2.1.9). Catalysed by 2-succinyl-5-enolpyruvyl-6-hydroxy-3-cyclohexene-1-carboxylate synthase: menD_1 (CEDIAZO_00456), menD_2 (CEDIAZO_02907).
(3) 2-Succinyl-5-enolpyruvyl-6-hydroxy-3-cyclohexene-1-carboxylate => (1R,6R)-6-Hydroxy-2-succinylcyclohexa-2,4-diene-1-carboxylate. 2-Succinyl-5-enolpyruvyl-6-hydroxy-3-cyclohexene-1-carboxylate <=> (1R,6R)-6-Hydroxy-2-succinylcyclohexa-2,4-diene-1-carboxylate + Pyruvate (R08166, EC 4.2.99.20). Catalysed by 2-succinyl-6-hydroxy-2,4-cyclohexadiene-1-carboxylate synthase: menH_1 (CEDIAZO_00455).
(4) (1R,6R)-6-Hydroxy-2-succinylcyclohexa-2,4-diene-1-carboxylate => 2-Succinylbenzoate. 2-Succinylbenzoate + H2O <=> (1R,6R)-6-Hydroxy-2-succinylcyclohexa-2,4-diene-1-carboxylate (R04031, EC 4.2.1.113). Catalysed by o-succinylbenzoate synthase: menC (CEDIAZO_00453).
(5) 2-Succinylbenzoate => 2-Succinylbenzoyl-CoA. ATP + 2-Succinylbenzoate + CoA <=> AMP + Diphosphate + 2-Succinylbenzoyl-CoA (R04030, EC 6.2.1.26). Catalysed by o-succinylbenzoate---CoA ligase: menE_2 (CEDIAZO_00452).
(6) 2-Succinylbenzoyl-CoA => 1,4-Dihydroxy-2-naphthoyl-CoA. 2-Succinylbenzoyl-CoA <=> 1,4-Dihydroxy-2-naphthoyl-CoA + H2O (R07263, EC 4.1.3.36). Catalysed by naphthoate synthase: menB (CEDIAZO_00454).
(7) 1,4-Dihydroxy-2-naphthoyl-CoA => 1,4-Dihydroxy-2-naphthoate. 1,4-Dihydroxy-2-naphthoyl-CoA + H2O <=> 1,4-Dihydroxy-2-naphthoate + CoA (R07262, EC 3.1.2.28). Catalysed by 1,4-dihydroxy-2-naphthoyl-CoA hydrolase: CEDIAZO_01657.
(8) 1,4-Dihydroxy-2-naphthoate + all-trans-Polyprenyl diphosphate => Demethylmenaquinol. all-trans-Polyprenyl diphosphate + 1,4-Dihydroxy-2-naphthoate <=> Demethylmenaquinol + Diphosphate + CO2 (R10757, EC 2.5.1.74). Catalysed by 1,4-dihydroxy-2-naphthoate polyprenyltransferase: menA (CEDIAZO_00458).
(9) Demethylmenaquinol => Menaquinol. Demethylmenaquinol + S-Adenosyl-L-methionine <=> Menaquinol + S-Adenosyl-L-homocysteine (R09736, EC 2.1.1.163). Catalysed by demethylmenaquinone methyltransferase / 2-methoxy-6-polyprenyl-1,4-benzoquinol methylase: ubiE (CEDIAZO_00014).

Ubiquinone biosynthesis, prokaryotes, chorismate (+ polyprenyl-PP) => ubiquinol (module M00117, complete in this genome):
(1) Chorismate <=> 4-Hydroxybenzoate. 4-Hydroxybenzoate + Pyruvate <=> Chorismate (R01302, EC 4.1.3.40). Catalysed by chorismate lyase: ubiC (CEDIAZO_00589).
(2) 4-Hydroxybenzoate + all-trans-Polyprenyl diphosphate => 4-Hydroxy-3-polyprenylbenzoate. all-trans-Polyprenyl diphosphate + 4-Hydroxybenzoate <=> 4-Hydroxy-3-polyprenylbenzoate + Diphosphate (R05000, EC 2.5.1.39). Catalysed by 4-hydroxybenzoate polyprenyltransferase: ubiA (CEDIAZO_00590).
(3) 4-Hydroxy-3-polyprenylbenzoate => 2-Polyprenylphenol. 2-Polyprenylphenol + CO2 <=> 4-Hydroxy-3-polyprenylbenzoate (R04985, EC 4.1.1.98). Catalysed by 4-hydroxy-3-polyprenylbenzoate decarboxylase: ubiD (CEDIAZO_03689); flavin prenyltransferase: ecdB (CEDIAZO_00539), ubiX (CEDIAZO_01640).
(4) 2-Polyprenylphenol => 2-Polyprenyl-6-hydroxyphenol. 2-Polyprenylphenol + NADPH + H+ + Oxygen <=> 2-Polyprenyl-6-hydroxyphenol + NADP+ + H2O (R08768, EC 1.14.13.240). Catalysed by 2-polyprenylphenol 6-hydroxylase: ubiI (CEDIAZO_00900).
(5) 2-Polyprenyl-6-hydroxyphenol => 2-Polyprenyl-6-methoxyphenol. 2-Polyprenyl-6-hydroxyphenol + S-Adenosyl-L-methionine <=> 2-Polyprenyl-6-methoxyphenol + S-Adenosyl-L-homocysteine (R08769, EC 2.1.1.222). Catalysed by 2-polyprenyl-6-hydroxyphenyl methylase / 3-demethylubiquinone-9 3-methyltransferase: ubiG (CEDIAZO_01297).
(6) 2-Polyprenyl-6-methoxyphenol => 2-Methoxy-6-all-trans-polyprenyl-1,4-benzoquinol. 2-Polyprenyl-6-methoxyphenol + Oxygen <=> 2-Methoxy-6-all-trans-polyprenyl-1,4-benzoquinol + H2O (R12658, EC 1.14.13.-). Catalysed by 2-octaprenyl-6-methoxyphenol hydroxylase: ubiH (CEDIAZO_00899).
(7) 2-Methoxy-6-all-trans-polyprenyl-1,4-benzoquinol => 5-Methoxy-2-methyl-3-(all-trans-polyprenyl)benzene-1,4-diol. S-Adenosyl-L-methionine + 2-Methoxy-6-all-trans-polyprenyl-1,4-benzoquinol <=> S-Adenosyl-L-homocysteine + 5-Methoxy-2-methyl-3-(all-trans-polyprenyl)benzene-1,4-diol (R09737, EC 2.1.1.201). Catalysed by demethylmenaquinone methyltransferase / 2-methoxy-6-polyprenyl-1,4-benzoquinol methylase: ubiE.
(8) 5-Methoxy-2-methyl-3-(all-trans-polyprenyl)benzene-1,4-diol => 3-Demethylubiquinol. 5-Methoxy-2-methyl-3-(all-trans-polyprenyl)benzene-1,4-diol + Reduced acceptor + Oxygen <=> 3-Demethylubiquinol + Acceptor + H2O (R12067, EC 1.14.99.60). Catalysed by 3-demethoxyubiquinol 3-hydroxylase: ubiF (CEDIAZO_02438).
(9) 3-Demethylubiquinol => Ubiquinol. S-Adenosyl-L-methionine + 3-Demethylubiquinol <=> S-Adenosyl-L-homocysteine + Ubiquinol (R12657, EC 2.1.1.64). Catalysed by 2-polyprenyl-6-hydroxyphenyl methylase / 3-demethylubiquinone-9 3-methyltransferase: ubiG.

Siroheme biosynthesis, glutamyl-tRNA => siroheme (module M00846, complete in this genome):
(1) L-Glutamyl-tRNA(Glu) => (S)-4-Amino-5-oxopentanoate. Reaction R04109 (hemA), as in step 2 of module M00121.
(2) (S)-4-Amino-5-oxopentanoate => 5-Aminolevulinate. Reaction R02272 (hemL), as in step 3 of module M00121.
(3) 5-Aminolevulinate => Porphobilinogen. Reaction R00036 (hemB), as in step 4 of module M00121.
(4) Porphobilinogen => Hydroxymethylbilane. Reaction R00084 (hemC), as in step 5 of module M00121.
(5) Hydroxymethylbilane => Uroporphyrinogen III. Reaction R03165 (hemD), as in step 6 of module M00121.
(6) Uroporphyrinogen III => Precorrin 2. 2 S-Adenosyl-L-methionine + Uroporphyrinogen III <=> 2 S-Adenosyl-L-homocysteine + Precorrin 2 (R03194, EC 2.1.1.107). Catalysed by uroporphyrin-III C-methyltransferase / precorrin-2 dehydrogenase / sirohydrochlorin ferrochelatase: cysG_1 (CEDIAZO_00785), cysG_2 (CEDIAZO_00830); uroporphyrin-III C-methyltransferase: hemX (CEDIAZO_03686).
(7) Precorrin 2 => Sirohydrochlorin. Precorrin 2 + NAD+ <=> Sirohydrochlorin + NADH + H+ (R03947, EC 1.3.1.76). Catalysed by uroporphyrin-III C-methyltransferase / precorrin-2 dehydrogenase / sirohydrochlorin ferrochelatase: cysG_1, cysG_2.
(8) Sirohydrochlorin => Siroheme. Siroheme + 2 H+ <=> Fe2+ + Sirohydrochlorin (R02864, EC 4.99.1.4). Catalysed by uroporphyrin-III C-methyltransferase / precorrin-2 dehydrogenase / sirohydrochlorin ferrochelatase: cysG_1, cysG_2.

Ubiquinone biosynthesis, O2-independent, prokaryotes, chorismate (+ polyprenyl-PP) => ubiquinol (module M00989, complete in this genome):
(1) Chorismate <=> 4-Hydroxybenzoate. Reaction R01302 (ubiC), as in step 1 of module M00117.
(2) 4-Hydroxybenzoate + all-trans-Polyprenyl diphosphate => 4-Hydroxy-3-polyprenylbenzoate. Reaction R05000 (ubiA), as in step 2 of module M00117.
(3) 4-Hydroxy-3-polyprenylbenzoate => 2-Polyprenylphenol. Reaction R04985 (ubiD, ecdB, ubiX), as in step 3 of module M00117.
(4) 2-Polyprenylphenol => 2-Polyprenyl-6-hydroxyphenol. 2-Polyprenylphenol + Prephenate + Acceptor <=> 2-Polyprenyl-6-hydroxyphenol + Phenylpyruvate + CO2 + Reduced acceptor (R13439, EC 1.97.1.15). Catalysed by 2-(all-trans-polyprenyl)phenol 6-hydroxylase (prephenate) UbiU: yhbU (CEDIAZO_01448); 2-(all-trans-polyprenyl)phenol 6-hydroxylase (prephenate) UbiV: CEDIAZO_01447.
(5) 2-Polyprenyl-6-hydroxyphenol => 2-Polyprenyl-6-methoxyphenol. Reaction R08769 (ubiG), as in step 5 of module M00117.
(6) 2-Polyprenyl-6-methoxyphenol => 2-Methoxy-6-all-trans-polyprenyl-1,4-benzoquinol. 2-Polyprenyl-6-methoxyphenol + Prephenate + Acceptor <=> 2-Methoxy-6-all-trans-polyprenyl-1,4-benzoquinol + Phenylpyruvate + CO2 + Reduced acceptor (R13440, EC 1.97.1.15). Catalysed by 2-(all-trans-polyprenyl)phenol 6-hydroxylase (prephenate) UbiU: yhbU; 2-(all-trans-polyprenyl)phenol 6-hydroxylase (prephenate) UbiV: CEDIAZO_01447.
(7) 2-Methoxy-6-all-trans-polyprenyl-1,4-benzoquinol => 5-Methoxy-2-methyl-3-(all-trans-polyprenyl)benzene-1,4-diol. Reaction R09737 (ubiE), as in step 7 of module M00117.
(8) 5-Methoxy-2-methyl-3-(all-trans-polyprenyl)benzene-1,4-diol => 3-Demethylubiquinol. 5-Methoxy-2-methyl-3-(all-trans-polyprenyl)benzene-1,4-diol + Prephenate + Acceptor <=> 3-Demethylubiquinol + Phenylpyruvate + CO2 + Reduced acceptor (R13441, EC 1.97.1.15). Catalysed by 2-(all-trans-polyprenyl)phenol 6-hydroxylase (prephenate) UbiU: yhbU; 2-(all-trans-polyprenyl)phenol 6-hydroxylase (prephenate) UbiV: CEDIAZO_01447.
(9) 3-Demethylubiquinol => Ubiquinol. Reaction R12657 (ubiG), as in step 9 of module M00117.

De novo pyrimidine biosynthesis, glutamine (+ PRPP) => UMP (module M00051, complete in this genome):
(1) L-Glutamine => Carbamoyl phosphate. 2 ATP + L-Glutamine + HCO3- + H2O <=> 2 ADP + Orthophosphate + L-Glutamate + Carbamoyl phosphate (R00575, EC 6.3.5.5). Catalysed by carbamoyl-phosphate synthase large subunit: carB_2 (CEDIAZO_02692); carbamoyl-phosphate synthase small subunit: carA (CEDIAZO_02693).
(2) Carbamoyl phosphate => N-Carbamoyl-L-aspartate. Carbamoyl phosphate + L-Aspartate <=> Orthophosphate + N-Carbamoyl-L-aspartate (R01397, EC 2.1.3.2). Catalysed by aspartate carbamoyltransferase catalytic subunit: pyrB (CEDIAZO_03590); aspartate carbamoyltransferase regulatory subunit: pyrI (CEDIAZO_03591).
(3) N-Carbamoyl-L-aspartate => (S)-Dihydroorotate. (S)-Dihydroorotate + H2O <=> N-Carbamoyl-L-aspartate (R01993, EC 3.5.2.3). Catalysed by dihydroorotase: allB (CEDIAZO_01763).
(4) (S)-Dihydroorotate => Orotate. (S)-Dihydroorotate + Quinone <=> Orotate + Hydroquinone (R01868, EC 1.3.5.2). Catalysed by dihydroorotate dehydrogenase: pyrD (CEDIAZO_01855).
(5) Orotate + 5-Phospho-alpha-D-ribose 1-diphosphate => Orotidine 5'-phosphate. Orotidine 5'-phosphate + Diphosphate <=> Orotate + 5-Phospho-alpha-D-ribose 1-diphosphate (R01870, EC 2.4.2.10). Catalysed by orotate phosphoribosyltransferase: pyrE (CEDIAZO_00346).
(6) Orotidine 5'-phosphate => UMP. Orotidine 5'-phosphate <=> UMP + CO2 (R00965, EC 4.1.1.23). Catalysed by orotidine-5'-phosphate decarboxylase: pyrF (CEDIAZO_02321).

Pyrimidine ribonucleotide biosynthesis, UMP => UDP/UTP,CDP/CTP (module M00052, complete in this genome):
(1) UMP <=> UDP. ATP + UMP <=> ADP + UDP (R00158, EC 2.7.4.22). Catalysed by uridylate kinase: pyrH (CEDIAZO_01197).
(2) UDP <=> UTP. ATP + UDP <=> ADP + UTP (R00156, EC 2.7.4.6). Catalysed by nucleoside-diphosphate kinase: ndk (CEDIAZO_01236).
(3) UTP => CTP. ATP + UTP + Ammonia <=> ADP + Orthophosphate + CTP (R00571, EC 6.3.4.2). Catalysed by CTP synthase: pyrG_1 (CEDIAZO_01107). Alternatively: ATP + UTP + L-Glutamine + H2O <=> ADP + Orthophosphate + CTP + L-Glutamate (R00573, EC 6.3.4.2). Catalysed by CTP synthase: pyrG_1.
(4) CTP <=> CDP. ATP + CDP <=> ADP + CTP (R00570, EC 2.7.4.6). Catalysed by nucleoside-diphosphate kinase: ndk.

NAD biosynthesis, aspartate => quinolinate => NAD (module M00115, complete in this genome):
(1) L-Aspartate => Iminoaspartate. L-Aspartate + Oxygen <=> Iminoaspartate + Hydrogen peroxide (R00481, EC 1.4.3.16). Catalysed by L-aspartate oxidase: nadB (CEDIAZO_00556).
(2) Iminoaspartate => Quinolinate. Quinolinate + 2 H2O + Orthophosphate <=> Iminoaspartate + Glycerone phosphate (R04292, EC 2.5.1.72). Catalysed by quinolinate synthase: nadA (CEDIAZO_00554).
(3) Quinolinate => Nicotinate D-ribonucleotide. Nicotinate D-ribonucleotide + Diphosphate + CO2 <=> Quinolinate + 5-Phospho-alpha-D-ribose 1-diphosphate (R03348, EC 2.4.2.19). Catalysed by nicotinate-nucleotide pyrophosphorylase (carboxylating): nadC (CEDIAZO_00555).
(4) Nicotinate D-ribonucleotide => Deamino-NAD+. ATP + Nicotinate D-ribonucleotide <=> Diphosphate + Deamino-NAD+ (R03005, EC 2.7.7.18). Catalysed by nicotinate-nucleotide adenylyltransferase: nadD (CEDIAZO_02447).
(5) Deamino-NAD+ => NAD+. ATP + Deamino-NAD+ + L-Glutamine + H2O <=> AMP + Diphosphate + NAD+ + L-Glutamate (R00257, EC 6.3.5.1). Catalysed by NAD+ synthase (glutamine-hydrolysing): nadE (CEDIAZO_01245).

Pantothenate biosynthesis, valine/L-aspartate => pantothenate (module M00119, complete in this genome):
(1) L-Valine <=> 3-Methyl-2-oxobutanoic acid. L-Valine + 2-Oxoglutarate <=> 3-Methyl-2-oxobutanoic acid + L-Glutamate (R01214, EC 2.6.1.42). Catalysed by branched-chain amino acid aminotransferase: ilvE (CEDIAZO_03553).
(2) 3-Methyl-2-oxobutanoic acid => 2-Dehydropantoate. 5,10-Methylenetetrahydrofolate + 3-Methyl-2-oxobutanoic acid + H2O <=> Tetrahydrofolate + 2-Dehydropantoate (R01226, EC 2.1.2.11). Catalysed by 3-methyl-2-oxobutanoate hydroxymethyltransferase: panB (CEDIAZO_00800).
(3) 2-Dehydropantoate => (R)-Pantoate. (R)-Pantoate + NADP+ <=> 2-Dehydropantoate + NADPH + H+ (R02472, EC 1.1.1.169). Catalysed by 2-dehydropantoate 2-reductase: panE_1 (CEDIAZO_02481), CEDIAZO_02816, panE_2 (CEDIAZO_03269).
(4) New starting compound: L-Aspartate => beta-Alanine. L-Aspartate <=> beta-Alanine + CO2 (R00489, EC 4.1.1.11). Catalysed by aspartate 1-decarboxylase: panD (CEDIAZO_00798).
(5) (R)-Pantoate + beta-Alanine => Pantothenate. ATP + (R)-Pantoate + beta-Alanine <=> AMP + Diphosphate + Pantothenate (R02473, EC 6.3.2.1). Catalysed by pantoate--beta-alanine ligase: panC (CEDIAZO_00799).

Coenzyme A biosynthesis, pantothenate => CoA (module M00120, complete in this genome):
(1) Pantothenate => D-4'-Phosphopantothenate. ATP + Pantothenate <=> ADP + D-4'-Phosphopantothenate (R03018, EC 2.7.1.33). Catalysed by type I pantothenate kinase: coaA (CEDIAZO_03483).
(2) D-4'-Phosphopantothenate => (R)-4'-Phosphopantothenoyl-L-cysteine. CTP + D-4'-Phosphopantothenate + L-Cysteine <=> CMP + Diphosphate + (R)-4'-Phosphopantothenoyl-L-cysteine (R04231, EC 6.3.2.5). Catalysed by phosphopantothenoylcysteine decarboxylase / phosphopantothenate---cysteine ligase: coaBC (CEDIAZO_00358).
(3) (R)-4'-Phosphopantothenoyl-L-cysteine => Pantetheine 4'-phosphate. (R)-4'-Phosphopantothenoyl-L-cysteine <=> Pantetheine 4'-phosphate + CO2 (R03269, EC 4.1.1.36). Catalysed by phosphopantothenoylcysteine decarboxylase / phosphopantothenate---cysteine ligase: coaBC.
(4) Pantetheine 4'-phosphate => Dephospho-CoA. ATP + Pantetheine 4'-phosphate <=> Diphosphate + Dephospho-CoA (R03035, EC 2.7.7.3). Catalysed by pantetheine-phosphate adenylyltransferase: coaD (CEDIAZO_00364).
(5) Dephospho-CoA => CoA. ATP + Dephospho-CoA <=> ADP + CoA (R00130, EC 2.7.1.24). Catalysed by dephospho-CoA kinase: coaE (CEDIAZO_03147).

Biotin biosynthesis, pimeloyl-ACP/CoA => biotin (module M00123, complete in this genome):
(1) Pimeloyl-[acyl-carrier protein] => 8-Amino-7-oxononanoate. Pimeloyl-[acyl-carrier protein] + L-Alanine <=> 8-Amino-7-oxononanoate + Acyl-carrier protein + CO2 (R10124, EC 2.3.1.47). Catalysed by 8-amino-7-oxononanoate synthase: bioF (CEDIAZO_03518).
(2) New starting compound: Pimeloyl-CoA => 8-Amino-7-oxononanoate. Pimeloyl-CoA + L-Alanine <=> 8-Amino-7-oxononanoate + CoA + CO2 (R03210, EC 2.3.1.47). Catalysed by 8-amino-7-oxononanoate synthase: bioF.
(3) 8-Amino-7-oxononanoate => 7,8-Diaminononanoate. S-Adenosyl-L-methionine + 8-Amino-7-oxononanoate <=> S-Adenosyl-4-methylthio-2-oxobutanoate + 7,8-Diaminononanoate (R03231, EC 2.6.1.62). Catalysed by adenosylmethionine---8-amino-7-oxononanoate aminotransferase: bioA (CEDIAZO_03520).
(4) 7,8-Diaminononanoate => Dethiobiotin. ATP + 7,8-Diaminononanoate + CO2 <=> ADP + Orthophosphate + Dethiobiotin (R03182, EC 6.3.3.3). Catalysed by dethiobiotin synthetase: bioD1 (CEDIAZO_03516).
(5) Dethiobiotin => Biotin. Dethiobiotin + Sulfur donor + 2 S-Adenosyl-L-methionine + 2 e- + 2 H+ <=> Biotin + 2 L-Methionine + 2 5'-Deoxyadenosine (R01078, EC 2.8.1.6). Catalysed by biotin synthase: bioB (CEDIAZO_03519).

Molybdenum cofactor biosynthesis, GTP => molybdenum cofactor (module M00880, complete in this genome):
(1) GTP => (8S)-3',8-Cyclo-7,8-dihydroguanosine 5'-triphosphate. GTP + S-Adenosyl-L-methionine + Reduced acceptor <=> (8S)-3',8-Cyclo-7,8-dihydroguanosine 5'-triphosphate + 5'-Deoxyadenosine + L-Methionine + Acceptor (R09394, EC 4.1.99.22). Catalysed by GTP 3',8-cyclase: moaA (CEDIAZO_01945).
(2) (8S)-3',8-Cyclo-7,8-dihydroguanosine 5'-triphosphate => Precursor Z. (8S)-3',8-Cyclo-7,8-dihydroguanosine 5'-triphosphate + H2O <=> Precursor Z + Diphosphate (R11372, EC 4.6.1.17). Catalysed by cyclic pyranopterin monophosphate synthase: moaC (CEDIAZO_01942).
(3) Precursor Z => Molybdopterin. Precursor Z + 2 Thiocarboxy-[sulfur-carrier protein] <=> Molybdopterin + 2 Sulfur-carrier protein (R09395, EC 2.8.1.12). Catalysed by molybdopterin synthase catalytic subunit: moaE (CEDIAZO_01940).
(4) Molybdopterin => Adenylated molybdopterin. ATP + Molybdopterin <=> Diphosphate + Adenylated molybdopterin (R09726, EC 2.7.7.75). Catalysed by molybdopterin adenylyltransferase: moaB (CEDIAZO_01943).
(5) Adenylated molybdopterin => Molybdoenzyme molybdenum cofactor. Adenylated molybdopterin + Molybdate <=> Molybdoenzyme molybdenum cofactor + AMP + H2O (R09735, EC 2.10.1.1). Catalysed by molybdopterin molybdotransferase: moeA (CEDIAZO_01939).

Adenine ribonucleotide biosynthesis, IMP => ADP,ATP (module M00049, complete in this genome):
(1) IMP => N6-(1,2-Dicarboxyethyl)-AMP. GTP + IMP + L-Aspartate <=> GDP + Orthophosphate + N6-(1,2-Dicarboxyethyl)-AMP (R01135, EC 6.3.4.4). Catalysed by adenylosuccinate synthase: purA (CEDIAZO_03169).
